Lysine metabolism in Clostridioides difficile ATCC 9689
Subsystem of AGORA2 Clostridioides difficile ATCC 9689, a genome-scale metabolic model of Clostridioides difficile ATCC 9689, version 2.01. It holds 13 reactions and 29 genes.

1. Lysine biosynthesis AAA pathway 2/AcetylCoA to Lysine (ACCOALYS2)
   N2-Acetyl-L-aminoadipyl-delta-phosphate + Nicotinamide adenine dinucleotide phosphate - reduced → N2-Acetyl-L-aminoadipate semialdehyde + Nicotinamide adenine dinucleotide phosphate + hydrogenphosphate  (cytosol)
   Genes: M018_RS0118635 or KNZ77_RS16025

2. N2-(D-1-carboxylethyl)-L-lysine:NADP+ oxidoreductase (L-lysine-forming) (CELYSOR)
   Water + Lysopine + Nicotinamide adenine dinucleotide phosphate ⇌ proton + L-lysine + Nicotinamide adenine dinucleotide phosphate - reduced + Pyruvate  (cytosol)
   Genes: M018_RS0110295 or M018_RS0118335 or proC or WP_009898446.1

3. Lysine 2,3-aminomutase (EC 5.4.3.2) (LYSAM)
   L-lysine ⇌ (3S)-3,6-Diaminohexanoate  (cytosol)
   Genes: M018_RS0100910

4. lysine decarboxylase (LYSDC), EC 4.1.1.18
   proton + L-lysine → 1,5-Diaminopentane + Carbon dioxide  (cytosol)
   Genes: M018_RS0117315 or WP_009895922.1 or WP_009898754.1

5. 4-hydroxy-tetrahydrodipicolinate synthase (4HTHDS)
   L-Aspartate 4-semialdehyde + Pyruvate ⇌ 4-hydroxy-tetrahydrodipicolinate + Water + proton  (cytosol)
   Genes: 1121308.3.2999.peg or 1121308.3.329.peg or 1121308.3.331.peg or 1121308.3.962.peg

6. 4-hydroxy-tetrahydrodipicolinate reductase (4HTHDR)
   4-hydroxy-tetrahydrodipicolinate + proton + Nicotinamide adenine dinucleotide - reduced ⇌ Water + Nicotinamide adenine dinucleotide + 2,3,4,5-Tetrahydrodipicolinate  (cytosol)
   Genes: 1121308.3.325.peg or 1121308.3.328.peg

7. L,L-diaminopimelate aminotransferase (irreversible) (26DAPLLATi)
   L-glutamate + Water + proton + 2,3,4,5-Tetrahydrodipicolinate → LL-2,6-Diaminoheptanedioate + 2-Oxoglutarate  (cytosol)
   Genes: 1121308.3.327.peg

8. diaminopimelate epimerase (DAPE), EC 5.1.1.7
   LL-2,6-Diaminoheptanedioate ⇌ meso-2,6-Diaminoheptanedioate  (cytosol)
   Genes: WP_009898106.1 or WP_009897787.1 or M018_RS0102685

9. Acetyl-L,L-diaminopimelate aminotransferase (ACEDIPIT), EC 2.6.1.-
   2-Oxoglutarate + N6-Acetyl-LL-2,6-diaminoheptanedioate ⇌ N Acetyl L 2 amino 6 oxopimelate + L-glutamate  (cytosol)
   Genes: 1121308.3.1693.peg or 1121308.3.1840.peg or 1121308.3.2744.peg or 1121308.3.2895.peg or 1121308.3.333.peg

10. homocitrate synthase (HCITS), EC 2.3.3.14
   Acetyl-CoA + 2-Oxoglutarate + Water → Coenzyme A + proton + Homocitrate  (cytosol)
   Genes: M018_RS0117050 or nifV

11. 2,3,4,5-Tetrahydrodipicolinate:NAD+ oxidoreductase (THDPOR)
   Nicotinamide adenine dinucleotide + 2,3,4,5-Tetrahydrodipicolinate ⇌ 2,3-Dihydrodipicolinate + proton + Nicotinamide adenine dinucleotide - reduced  (cytosol)
   Genes: WP_009895461.1

12. dihydrodipicolinate reductase (NADPH) (DHDPRy), EC 1.3.1.26
   2,3-Dihydrodipicolinate + proton + Nicotinamide adenine dinucleotide phosphate - reduced → Nicotinamide adenine dinucleotide phosphate + 2,3,4,5-Tetrahydrodipicolinate  (cytosol)
   Genes: WP_009895461.1

13. N-acetyl-L,L-diaminopimelate deacetylase irreversible (DAPDAi)
   Water + N6-Acetyl-LL-2,6-diaminoheptanedioate → LL-2,6-Diaminoheptanedioate + Acetate  (cytosol)
   Genes: 1121308.3.3793_17.peg

Genes: 1121308.3.327.peg, 1121308.3.325.peg, 1121308.3.328.peg, 1121308.3.2999.peg, 1121308.3.329.peg, 1121308.3.331.peg, 1121308.3.962.peg, M018_RS0118635, KNZ77_RS16025, 1121308.3.1693.peg, 1121308.3.1840.peg, 1121308.3.2744.peg, 1121308.3.2895.peg, 1121308.3.333.peg, M018_RS0110295, M018_RS0118335, proC, WP_009898446.1, 1121308.3.3793_17.peg, WP_009898106.1, WP_009897787.1, M018_RS0102685, WP_009895461.1, M018_RS0117050, nifV, M018_RS0100910, M018_RS0117315, WP_009895922.1, WP_009898754.1